Valine, leucine and isoleucine degradation in an organism or community that the file does not name
Subsystem of W292_S349.asm1 (Gibbons-Lab/2023_cdiff_venturelli), a genome-scale metabolic model of an organism or community that the file does not name. It holds 3 reactions and 4 genes.
The model file names no subsystems; reactions are grouped by the subsystem or pathway that their identifiers have in BiGG, VMH, KEGG or MetaCyc, so a group may be only a fragment of its pathway.

- Trans-2-Methylbut-2-enoyl-CoA + H2O -> (S)-3-Hydroxy-2-methylbutyryl-CoA in the cytosol. 2 Methylprop 2 enoyl CoA  2 Methylbut 2 enoyl CoA (EC 4.2.1.17), encoded by W292_S349_k141_8_72.
- (S)-3-Hydroxy-2-methylbutyryl-CoA + NAD+ <-> 2-Methyl-3-acetoacetyl-CoA + H+ + NADH in the cytosol. 3 hydroxyacyl CoA dehydrogenase  2 Methylacetoacetyl CoA (EC 1.1.1.178, 1.1.1.35), encoded by W292_S349_k141_95_517.
- 2-Methyl-3-acetoacetyl-CoA + CoA -> Acetyl-CoA + Propanoyl-CoA in the cytosol. 2-Methylacetyl-CoA thiolase (EC 2.3.1.16, 2.3.1.9), encoded by W292_S349_k141_67_45 or W292_S349_k141_95_618.

Genes: W292_S349_k141_8_72, W292_S349_k141_95_517, W292_S349_k141_67_45, W292_S349_k141_95_618